# Sulfur cycle - Blattabacterium sp. (Blattella germanica) Bge
KEGG pathway bbl01320
Organism: Blattabacterium sp. (Blattella germanica) Bge (Prokaryotes > Bacteria > Bacteroidota > Blattabacterium)
The steps and any description are KEGG's general ones. This genome's genes are matched to them by orthology.
Class: Pathway map

## Assimilatory sulfate reduction, sulfate => H2S (module M00176, partly present)
1. Sulfate => Adenylyl sulfate. ATP + Sulfate <=> Diphosphate + Adenylyl sulfate (R00529, EC 2.7.7.4). Catalysed by sulfate adenylyltransferase subunit 1: cysN (BLBBGE_275); sulfate adenylyltransferase subunit 2: cysD (BLBBGE_274).
2. Adenylyl sulfate => 3'-Phosphoadenylyl sulfate. Reaction R00509. No gene is listed for this step.
3. 3'-Phosphoadenylyl sulfate => Sulfite. Thioredoxin + 3'-Phosphoadenylyl sulfate <=> Thioredoxin disulfide + Sulfite + Adenosine 3',5'-bisphosphate (R02021, EC 1.8.4.8). Catalysed by phosphoadenosine phosphosulfate reductase: cysH (BLBBGE_273).
4. Sulfite => Hydrogen sulfide. Hydrogen sulfide + 3 NADP+ + 3 H2O <=> Sulfite + 3 NADPH + 3 H+ (R00858, EC 1.8.1.2). Catalysed by sulfite reductase (NADPH) flavoprotein alpha-component: cysJ (BLBBGE_279); sulfite reductase (NADPH) hemoprotein beta-component: cysI (BLBBGE_280).

## Further reactions
Hydrogen sulfide => L-Cysteine. O-Acetyl-L-serine + Hydrogen sulfide <=> L-Cysteine + Acetate (R00897, EC 2.5.1.47). Catalysed by cysteine synthase: cysK (BLBBGE_277).

## Modules complete in this genome
Cysteine biosynthesis, serine => cysteine (M00021)
